# Biosynthesis of secondary metabolites - Affinirhizobium gouqiense SSA5.23
KEGG pathway agou01110
Organism: Affinirhizobium gouqiense SSA5.23
Derived from the reference map by orthology, which does not show that the pathway is active here.
Only part of this genome's gene assignments is listed here.
Class: Pathway map

[Reactions]
* Pyruvate <=> (S)-2-Acetolactate. (S)-2-Acetolactate + CO2 <=> 2 Pyruvate (R00226, EC 2.2.1.6). Catalysed by acetolactate synthase I/II/III large subunit: QTJ18_15130; acetolactate synthase I/III small subunit: ilvN (QTJ18_15125).
* 2-Oxobutanoate <=> (S)-2-Aceto-2-hydroxybutanoate. Pyruvate + 2-Oxobutanoate <=> (S)-2-Aceto-2-hydroxybutanoate + CO2 (R08648, EC 2.2.1.6). Catalysed by acetolactate synthase I/II/III large subunit: QTJ18_15130; acetolactate synthase I/III small subunit: ilvN.
* L-Histidinol <=> L-Histidinal. L-Histidinol + NAD+ <=> L-Histidinal + NADH + H+ (R03012, EC 1.1.1.23). Catalysed by histidinol dehydrogenase: hisD (QTJ18_02230), hisD (QTJ18_24255).
* L-Histidinal <=> L-Histidine. L-Histidinal + H2O + NAD+ <=> L-Histidine + NADH + H+ (R01163, EC 1.1.1.23). Catalysed by histidinol dehydrogenase: hisD.
* L-Glutamate <=> L-Glutamyl-tRNA(Glu). tRNA(Glu) + L-Glutamate + ATP <=> L-Glutamyl-tRNA(Glu) + Diphosphate + AMP (R05578, EC 6.1.1.17). Catalysed by glutamyl-tRNA synthetase: gltX (QTJ18_18530).
* 5-Aminolevulinate <=> Porphobilinogen. 2 5-Aminolevulinate <=> Porphobilinogen + 2 H2O (R00036, EC 4.2.1.24). Catalysed by porphobilinogen synthase: hemB (QTJ18_10415).
* Glycine <=> Ammonia. Glycine + Tetrahydrofolate + NAD+ <=> 5,10-Methylenetetrahydrofolate + Ammonia + CO2 + NADH + H+ (R01221, EC 1.4.1.27). Catalysed by dihydrolipoyl dehydrogenase: lpdA (QTJ18_12520), lpdA (QTJ18_20085); glycine cleavage system T protein (aminomethyltransferase): gcvT (QTJ18_12655).
* 2-C-Methyl-D-erythritol 2,4-cyclodiphosphate <=> 1-Hydroxy-2-methyl-2-butenyl 4-diphosphate. 2-C-Methyl-D-erythritol 2,4-cyclodiphosphate + 2 Reduced ferredoxin <=> 1-Hydroxy-2-methyl-2-butenyl 4-diphosphate + H2O + 2 Oxidized ferredoxin (R08689, EC 1.17.7.1). Catalysed by (E)-4-hydroxy-3-methylbut-2-enyl-diphosphate synthase: ispG (QTJ18_20745).
* 2-C-Methyl-D-erythritol 2,4-cyclodiphosphate <=> 1-Hydroxy-2-methyl-2-butenyl 4-diphosphate. 1-Hydroxy-2-methyl-2-butenyl 4-diphosphate + H2O + Oxidized flavodoxin <=> 2-C-Methyl-D-erythritol 2,4-cyclodiphosphate + Reduced flavodoxin (R10859, EC 1.17.7.3). Catalysed by (E)-4-hydroxy-3-methylbut-2-enyl-diphosphate synthase: ispG.
* Glycine <=> 5-Aminolevulinate. Succinyl-CoA + Glycine <=> 5-Aminolevulinate + CoA + CO2 (R00830, EC 2.3.1.37). Catalysed by 5-aminolevulinate synthase: hemA (QTJ18_19930).
* L-Methionine <=> S-Adenosyl-L-methionine. Orthophosphate + Diphosphate + S-Adenosyl-L-methionine <=> ATP + L-Methionine + H2O (R00177, EC 2.5.1.6). Catalysed by S-adenosylmethionine synthetase: metK (QTJ18_23655).
* (2S,4S)-4-Hydroxy-2,3,4,5-tetrahydrodipicolinate <=> 2,3,4,5-Tetrahydrodipicolinate. 2,3,4,5-Tetrahydrodipicolinate + NAD+ + H2O <=> (2S,4S)-4-Hydroxy-2,3,4,5-tetrahydrodipicolinate + NADH + H+ (R04198, EC 1.17.1.8). Catalysed by 4-hydroxy-tetrahydrodipicolinate reductase: dapB (QTJ18_22565).
* (2S,4S)-4-Hydroxy-2,3,4,5-tetrahydrodipicolinate <=> 2,3,4,5-Tetrahydrodipicolinate. 2,3,4,5-Tetrahydrodipicolinate + NADP+ + H2O <=> (2S,4S)-4-Hydroxy-2,3,4,5-tetrahydrodipicolinate + NADPH + H+ (R04199, EC 1.17.1.8). Catalysed by 4-hydroxy-tetrahydrodipicolinate reductase: dapB.
* LL-2,6-Diaminoheptanedioate <=> meso-2,6-Diaminoheptanedioate (R02735, EC 5.1.1.7). Catalysed by diaminopimelate epimerase: dapF (QTJ18_20415).
* 2-Dehydro-3-deoxy-D-arabino-heptonate 7-phosphate <=> 3-Dehydroquinate. 2-Dehydro-3-deoxy-D-arabino-heptonate 7-phosphate <=> 3-Dehydroquinate + Orthophosphate (R03083, EC 4.2.3.4). Catalysed by 3-dehydroquinate synthase: aroB (QTJ18_19800).
* Isocitrate <=> Glyoxylate. Isocitrate <=> Succinate + Glyoxylate (R00479, EC 4.1.3.1). Catalysed by isocitrate/methylisocitrate lyase: aceA (QTJ18_24790).
* D-Glucose 1-phosphate <=> ADP-glucose. ATP + D-Glucose 1-phosphate <=> Diphosphate + ADP-glucose (R00948, EC 2.7.7.27). Catalysed by glucose-1-phosphate adenylyltransferase: glgC (QTJ18_18230).
* L-Serine <=> O-Acetyl-L-serine. L-Serine + Acetyl-CoA <=> O-Acetyl-L-serine + CoA (R00586, EC 2.3.1.30). Catalysed by serine O-acetyltransferase: cysE (QTJ18_12330).
* L-Glutamine <=> Carbamoyl phosphate. 2 ATP + L-Glutamine + HCO3- + H2O <=> 2 ADP + Orthophosphate + L-Glutamate + Carbamoyl phosphate (R00575, EC 6.3.5.5). Catalysed by carbamoyl-phosphate synthase large subunit: carB (QTJ18_15745); carbamoyl-phosphate synthase small subunit: carA (QTJ18_15720).
* Carbamoyl phosphate <=> L-Citrulline. Carbamoyl phosphate + L-Ornithine <=> Orthophosphate + L-Citrulline (R01398, EC 2.1.3.3). Catalysed by ornithine carbamoyltransferase: argF (QTJ18_24005).
* Acetyl-CoA <=> Malonyl-CoA. ATP + Acetyl-CoA + HCO3- <=> ADP + Orthophosphate + Malonyl-CoA (R00742, EC 6.4.1.2). Catalysed by acetyl-CoA carboxylase, biotin carboxylase subunit: accC (QTJ18_11025); acetyl-CoA carboxylase carboxyl transferase subunit beta: accD (QTJ18_21800).
* Acetate <=> Acetyl-CoA. ATP + Acetate + CoA <=> AMP + Diphosphate + Acetyl-CoA (R00235, EC 6.2.1.1). Catalysed by acetyl-CoA synthetase: acs (QTJ18_21635).
* Malonyl-CoA <=> Dodecanoyl-[acyl-carrier protein]. Malonyl-CoA + Acetyl-CoA <=> Dodecanoyl-[acyl-carrier protein] (R11671). Catalysed by enoyl-[acyl-carrier protein] reductase I: fabI (QTJ18_08615), fabI (QTJ18_22180).
* Pyruvate <=> Phosphoenolpyruvate. ATP + Pyruvate <=> ADP + Phosphoenolpyruvate (R00200, EC 2.7.1.40). Catalysed by pyruvate kinase: pyk (QTJ18_17790).
* Pyruvate <=> Acetyl-CoA. Pyruvate + CoA + NAD+ <=> Acetyl-CoA + CO2 + NADH + H+ (R00209, EC 1.2.1.104). Catalysed by dihydrolipoyl dehydrogenase: lpdA.
* Menaquinone <=> Menaquinol. Menaquinone + H+ + NADH <=> Menaquinol + NAD+ (R02964, EC 1.6.5.2). Catalysed by NAD(P)H dehydrogenase (quinone): wrbA (QTJ18_11435).
* Phylloquinol <=> Phylloquinone. Phylloquinone + NADH + H+ <=> Phylloquinol + NAD+ (R03816, EC 1.6.5.2). Catalysed by NAD(P)H dehydrogenase (quinone): wrbA.
* 2-Oxoglutarate <=> Succinyl-CoA. 2-Oxoglutarate + CoA + NAD+ <=> Succinyl-CoA + CO2 + NADH + H+ (R08549, EC 1.2.1.105). Catalysed by dihydrolipoyl dehydrogenase: lpdA; 2-oxoglutarate dehydrogenase E2 component (dihydrolipoamide succinyltransferase): odhB (QTJ18_20105).
* L-Glutamate <=> 2-Oxoglutarate. 2 L-Glutamate + NADP+ <=> L-Glutamine + 2-Oxoglutarate + NADPH + H+ (R00114, EC 1.4.1.13). Catalysed by glutamate synthase (NADPH) large chain: gltB (QTJ18_18130).
* L-Glutamate <=> L-Glutamyl 5-phosphate. ATP + L-Glutamate <=> ADP + L-Glutamyl 5-phosphate (R00239, EC 2.7.2.11). Catalysed by glutamate 5-kinase: proB (QTJ18_21585).
* N-Acetyl-L-glutamate <=> N-Acetyl-L-glutamate 5-phosphate. ATP + N-Acetyl-L-glutamate <=> ADP + N-Acetyl-L-glutamate 5-phosphate (R02649, EC 2.7.2.8). Catalysed by acetylglutamate kinase: argB (QTJ18_23740).
* L-Serine <=> O-Phospho-L-serine. O-Phospho-L-serine + H2O <=> L-Serine + Orthophosphate (R00582, EC 3.1.3.3). Catalysed by phosphoserine phosphatase: serB (QTJ18_15145).
* Ammonia <=> L-Glutamine. L-Glutamine + H2O <=> L-Glutamate + Ammonia (R00256, EC 6.3.5.5). Catalysed by carbamoyl-phosphate synthase large subunit: carB; carbamoyl-phosphate synthase small subunit: carA.
* L-Proline <=> (S)-1-Pyrroline-5-carboxylate. L-Proline + Quinone <=> (S)-1-Pyrroline-5-carboxylate + Hydroquinone (R01253, EC 1.5.5.2). Catalysed by RHH-type transcriptional regulator, proline utilization regulon repressor / proline dehydrogenase / delta 1-pyrroline-5-carboxylate dehydrogenase: putA (QTJ18_22020).
* CDP-diacylglycerol <=> Phosphatidylcholine. CDP-diacylglycerol + Choline <=> CMP + Phosphatidylcholine (R05794, EC 2.7.8.24). Catalysed by phosphatidylcholine synthase: pcs (QTJ18_13385).
* N-Acetyl-L-glutamate 5-semialdehyde <=> N-Acetyl-L-glutamate 5-phosphate. N-Acetyl-L-glutamate 5-semialdehyde + Orthophosphate + NADP+ <=> N-Acetyl-L-glutamate 5-phosphate + NADPH + H+ (R03443, EC 1.2.1.38). Catalysed by N-acetyl-gamma-glutamyl-phosphate reductase: argC (QTJ18_10605).
* L-Ornithine <=> Putrescine. L-Ornithine <=> Putrescine + CO2 (R00670, EC 4.1.1.17). Catalysed by ornithine decarboxylase: odc2 (QTJ18_18375).
* D-Glyceraldehyde 3-phosphate <=> Glycerone phosphate (R01015, EC 5.3.1.1). Catalysed by triosephosphate isomerase (TIM): tpiA (QTJ18_13110).
* D-Glyceraldehyde 3-phosphate <=> 3-Phospho-D-glyceroyl phosphate. D-Glyceraldehyde 3-phosphate + Orthophosphate + NAD+ <=> 3-Phospho-D-glyceroyl phosphate + NADH + H+ (R01061, EC 1.2.1.12). Catalysed by glyceraldehyde 3-phosphate dehydrogenase (phosphorylating): gap (QTJ18_17625).
* D-Glyceraldehyde 3-phosphate + D-Fructose 6-phosphate <=> D-Erythrose 4-phosphate + D-Xylulose 5-phosphate. D-Fructose 6-phosphate + D-Glyceraldehyde 3-phosphate <=> D-Erythrose 4-phosphate + D-Xylulose 5-phosphate (R01067, EC 2.2.1.1). Catalysed by transketolase: tkt (QTJ18_17630).
* D-Glyceraldehyde 3-phosphate + Sedoheptulose 7-phosphate <=> D-Xylulose 5-phosphate + D-Ribose 5-phosphate. Sedoheptulose 7-phosphate + D-Glyceraldehyde 3-phosphate <=> D-Ribose 5-phosphate + D-Xylulose 5-phosphate (R01641, EC 2.2.1.1). Catalysed by transketolase: tkt.
* D-Ribose 5-phosphate <=> D-Ribulose 5-phosphate (R01056, EC 5.3.1.6). Catalysed by ribose 5-phosphate isomerase A: rpiA (QTJ18_13900).
* 2-Oxoadipate <=> Glutaryl-CoA. 2-Oxoadipate + CoA + NAD+ <=> Glutaryl-CoA + CO2 + NADH + H+ (R01933, EC 1.2.1.-). Catalysed by dihydrolipoyl dehydrogenase: lpdA; 2-oxoglutarate dehydrogenase E2 component (dihydrolipoamide succinyltransferase): odhB.
* (S)-Malate <=> Fumarate. (S)-Malate <=> Fumarate + H2O (R01082, EC 4.2.1.2). Catalysed by fumarate hydratase, class II: fumC (QTJ18_13920).
* D-Glucose 1-phosphate <=> alpha-D-Glucose 6-phosphate (R00959, EC 5.4.2.2). Catalysed by phosphoglucomutase: QTJ18_18240.
* 6-Phospho-D-gluconate <=> D-Ribulose 5-phosphate. 6-Phospho-D-gluconate + NADP+ <=> D-Ribulose 5-phosphate + CO2 + NADPH + H+ (R01528, EC 1.1.1.44). Catalysed by 6-phosphogluconate dehydrogenase: gndA (QTJ18_14800).
* 6-Phospho-D-gluconate <=> D-Ribulose 5-phosphate. 6-Phospho-D-gluconate + NAD+ <=> D-Ribulose 5-phosphate + CO2 + NADH + H+ (R10221, EC 1.1.1.343). Catalysed by 6-phosphogluconate dehydrogenase: gndA.
* D-Glucose 1-phosphate <=> D-Glucose 6-phosphate (R08639, EC 5.4.2.2). Catalysed by phosphoglucomutase: QTJ18_18240.
* Succinate <=> Succinyl-CoA. ATP + Succinate + CoA <=> ADP + Orthophosphate + Succinyl-CoA (R00405, EC 6.2.1.5). Catalysed by succinyl-CoA synthetase alpha subunit: sucD (QTJ18_20115); succinyl-CoA synthetase beta subunit: sucC (QTJ18_20120).
* Aminofructose 6-phosphate <=> Iminoerythrose 4-phosphate. Aminofructose 6-phosphate + D-Ribose 5-phosphate <=> Iminoerythrose 4-phosphate + Sedoheptulose 7-phosphate (R06590, EC 2.2.1.1). Catalysed by transketolase: tkt.
* IMP <=> 1-(5'-Phosphoribosyl)-5-formamido-4-imidazolecarboxamide. IMP + H2O <=> 1-(5'-Phosphoribosyl)-5-formamido-4-imidazolecarboxamide (R01127, EC 3.5.4.10). Catalysed by phosphoribosylaminoimidazolecarboxamide formyltransferase / IMP cyclohydrolase: purH (QTJ18_21440).
* Xanthosine 5'-phosphate <=> Xanthine. Xanthosine 5'-phosphate + Diphosphate <=> Xanthine + 5-Phospho-alpha-D-ribose 1-diphosphate (R02142, EC 2.4.2.8). Catalysed by hypoxanthine phosphoribosyltransferase: hpt (QTJ18_19680).
* Sulfate <=> Adenylyl sulfate. ATP + Sulfate <=> Diphosphate + Adenylyl sulfate (R00529, EC 2.7.7.4). Catalysed by sulfate adenylyltransferase subunit 2: cysD (QTJ18_08930), cysD (QTJ18_24570).
* 5-Phosphoribosylamine <=> 5-Phospho-alpha-D-ribose 1-diphosphate. 5-Phosphoribosylamine + Diphosphate + L-Glutamate <=> L-Glutamine + 5-Phospho-alpha-D-ribose 1-diphosphate + H2O (R01072, EC 2.4.2.14). Catalysed by amidophosphoribosyltransferase: purF (QTJ18_10005).
* N-Acetylornithine <=> N-Acetyl-L-glutamate 5-semialdehyde. N-Acetylornithine + 2-Oxoglutarate <=> N-Acetyl-L-glutamate 5-semialdehyde + L-Glutamate (R02283, EC 2.6.1.11). Catalysed by acetylornithine/N-succinyldiaminopimelate aminotransferase: QTJ18_24000.
* 5'-Phosphoribosyl-N-formylglycinamide <=> 2-(Formamido)-N1-(5'-phosphoribosyl)acetamidine. ATP + 5'-Phosphoribosyl-N-formylglycinamide + L-Glutamine + H2O <=> ADP + Orthophosphate + 2-(Formamido)-N1-(5'-phosphoribosyl)acetamidine + L-Glutamate (R04463, EC 6.3.5.3). Catalysed by phosphoribosylformylglycinamidine synthase subunit PurL: purL (QTJ18_13685).
* 2-(Formamido)-N1-(5'-phosphoribosyl)acetamidine <=> Aminoimidazole ribotide. ATP + 2-(Formamido)-N1-(5'-phosphoribosyl)acetamidine <=> ADP + Orthophosphate + Aminoimidazole ribotide (R04208, EC 6.3.3.1). Catalysed by phosphoribosylformylglycinamidine cyclo-ligase: purM (QTJ18_10325).
* 1-(5'-Phosphoribosyl)-5-amino-4-imidazolecarboxamide <=> 1-(5'-Phosphoribosyl)-5-formamido-4-imidazolecarboxamide. 10-Formyltetrahydrofolate + 1-(5'-Phosphoribosyl)-5-amino-4-imidazolecarboxamide <=> Tetrahydrofolate + 1-(5'-Phosphoribosyl)-5-formamido-4-imidazolecarboxamide (R04560, EC 2.1.2.3). Catalysed by phosphoribosylaminoimidazolecarboxamide formyltransferase / IMP cyclohydrolase: purH.
* Enzyme N6-(dihydrolipoyl)lysine + NAD+ <=> Enzyme N6-(lipoyl)lysine + NADH + H+ (R07618, EC 1.8.1.4). Catalysed by dihydrolipoyl dehydrogenase: lpdA.
